ROS detoxification in Clostridium cadaveris AGR2141
Subsystem of AGORA 1.03 Clostridium cadaveris AGR2141, a genome-scale metabolic model of Clostridium cadaveris AGR2141. It holds 3 reactions and 6 genes.

1. Superoxide Dismutase (SPODM), EC 1.15.1.1
   2 proton + 2 superoxide → Hydrogen peroxide + O2  (cytosol)
   Genes: g.208696.CDS.3362

2. hydrogen peroxide reductase (thioredoxin) (THIORDXi), EC 1.11.1.15, 1.11.1.16
   Hydrogen peroxide + Reduced thioredoxin → 2 Water + Oxidized thioredoxin  (cytosol)
   Genes: g.208696.CDS.2031 or g.208696.CDS.346 or g.208696.CDS.526 or g.208696.CDS.1585

3. Hydrogen-Peroxide:Hydrogen-Peroxide Oxidoreductase Ec:1.11.1.6 (r0010)
   2 Hydrogen peroxide → 2 Water + O2  (cytosol)
   Genes: g.208696.CDS.1642 or g.208696.CDS.1642

Genes: g.208696.CDS.3362, g.208696.CDS.2031, g.208696.CDS.346, g.208696.CDS.526, g.208696.CDS.1585, g.208696.CDS.1642